Organism: Homo sapiens
Category: Metabolite Pathway / Metabolic

## Summary
A triglyceride (TG, triacylglycerol, TAG, or triacylglyceride) is an ester derived from glycerol and three fatty acids. Triglycerides are the main constituents of body fat in humans and other animals, as well as vegetable fat. They are also present in the blood to enable the bidirectional transference of adipose fat and blood glucose from the liver, and are a major component of human skin oils. (Wikipedia) De novo biosynthesis of triglycerides is also known as the phosphatidic acid pathway, and it is mainly associated with the liver and adipose tissue. All membrane-localized enzymes are coloured dark green in the image. First, dihydroxyacetone phosphate (or glycerone phosphate) from glycolysis is used by the cytosolic enzyme glycerol-3-phosphate dehydrogenase [NAD(+)] to synthesize sn-glycerol 3-phosphate. Second, the mitochondrial outer membrane enzyme glycerol-3-phosphate acyltransferase esterifies an acyl-group to the sn-1 position of sn-glycerol 3-phosphate to form 1-acyl-sn-glycerol 3-phosphate (lysophosphatidic acid or LPA). The next three steps are localized to the endoplasmic reticulum membrane. The enzyme 1-acyl-sn-glycerol-3-phosphate acyltransferase converts LPA into phosphatidic acid (1,2-diacyl-sn-glycerol 3-phosphate) by esterifying an acyl-group to the sn-2 position of the glycerol backbone. Next, magnesium-dependent phosphatidate phosphatase catalyzes the conversion of phosphatidic acid into diacylglycerol. Last, the enzyme diacylglycerol O-acyltransferase synthesizes triacylglycerol from diacylglycerol and a fatty acyl-CoA.

## Reactions and transport
1. NADH + Dihydroxyacetone phosphate + Hydrogen Ion => NAD + Glycerol 3-phosphate; enzyme: Glycerol-3-phosphate dehydrogenase [NAD(+)], cytoplasmic (GPD1)
2. Dihomo-gamma-Linolenoyl-CoA + Glycerol 3-phosphate => Coenzyme A + LPA(20:3(8Z,11Z,14Z)/0:0); enzyme: Glycerol-3-phosphate acyltransferase 1, mitochondrial (GPAM)
3. Arachidonyl-CoA + LPA(20:3(8Z,11Z,14Z)/0:0) => Coenzyme A + PA(20:3(8Z,11Z,14Z)/20:4(5Z,8Z,11Z,14Z)); enzyme: 1-acyl-sn-glycerol-3-phosphate acyltransferase alpha (AGPAT1)
4. PA(20:3(8Z,11Z,14Z)/20:4(5Z,8Z,11Z,14Z)) + Water => DG(20:3(8Z,11Z,14Z)/20:4(5Z,8Z,11Z,14Z)/0:0) + Phosphate; enzyme: Phosphatidate phosphatase LPIN1 (LPIN1)
5. DG(20:3(8Z,11Z,14Z)/20:4(5Z,8Z,11Z,14Z)/0:0) + Dihomo-gamma-Linolenoyl-CoA => Coenzyme A + TG(20:3(8Z,11Z,14Z)/20:4(5Z,8Z,11Z,14Z)/20:3(8Z,11Z,14Z)); enzyme: Diacylglycerol O-acyltransferase 1 (DGAT1)

## Linked pathways
Glycolysis via Dihydroxyacetone phosphate

## Proteins
Glycerol-3-phosphate acyltransferase 1, mitochondrial (GPAM, Q9HCL2); Glycerol-3-phosphate dehydrogenase [NAD(+)], cytoplasmic (GPD1, P21695); 1-acyl-sn-glycerol-3-phosphate acyltransferase alpha (AGPAT1, Q99943); Diacylglycerol O-acyltransferase 1 (DGAT1, O75907); Phosphatidate phosphatase LPIN1 (LPIN1, Q14693)

## Metabolites
Arachidonyl-CoA; Coenzyme A; DG(20:3(8Z,11Z,14Z)/20:4(5Z,8Z,11Z,14Z)/0:0); Dihomo-gamma-Linolenoyl-CoA; Dihydroxyacetone phosphate; Glycerol 3-phosphate; Hydrogen Ion; LPA(20:3(8Z,11Z,14Z)/0:0); NAD; NADH; PA(20:3(8Z,11Z,14Z)/20:4(5Z,8Z,11Z,14Z)); Phosphate; TG(20:3(8Z,11Z,14Z)/20:4(5Z,8Z,11Z,14Z)/20:3(8Z,11Z,14Z)); Water

## References
PMID 18238778, PMID 21873652, PMID 16214399, PMID 8944226, PMID 24549054, PMID 7772607, PMID 14702039, PMID 17974005

Pathway: De Novo Triacylglycerol Biosynthesis TG(20:3(8Z,11Z,14Z)/20:4(5Z,8Z,11Z,14Z)/20:3(8Z,11Z,14Z)) (SMP0035133, PW036035)